Retinol metabolism in Homo sapiens
Subsystem of blankName (saracardoso/Metabolic_Models), a genome-scale metabolic model of Homo sapiens. It holds 63 reactions and 99 genes.

- NADP+ + retinol → H+ + NADPH + retinal in the endoplasmic reticulum. MAR06632 (EC 1.1.1.300), encoded by RDH11 or DHRS9 or RDH8 or RDH10 or RDH12 or DHRS3.
- H2O + NAD+ + retinal → 2 H+ + NADH + retinoate in the endoplasmic reticulum. MAR06647 (EC 1.2.1.36), encoded by ALDH1A2 or ALDH1A1.
- H+ + NADPH + O2 + retinoate → 18-hydroxy-all-trans-retinoate + H2O + NADP+ in the endoplasmic reticulum. MAR06658 (EC 1.14.14.1), encoded by CYP3A43 or CYP2D6 or CYP3A5 or CYP2C18 or CYP2E1 or CYP2J2 or CYP19A1 or CYP1B1 or CYP2C9 or CYP2C8 or CYP1A1 or CYP1A2 or CYP4B1 or CYP2U1 or CYP3A4 or CYP3A7 or CYP2C19 or CYP2S1 or CYP4F11 or CYP4Z1 or CYP4F12 or CYP4X1 or CYP4F8 or CYP2B6 or CYP2F1 or CYP2A13 or CYP2A7 or CYP2A6. PMID 12091498, 10823918.
- 9-cis-retinoate ⇌ retinoate in the endoplasmic reticulum. MAR06660, no gene assigned. PMID 9647871.
- H+ + NADPH + O2 + retinoate → 4-hydroxy-all-trans-retinoate + H2O + NADP+ in the endoplasmic reticulum. MAR06701 (EC 1.14.-.-), encoded by CYP26A1.
- 4-hydroxy-all-trans-retinoate + H+ + NADPH + O2 → 4-oxo-all-trans-retinoate + 2 H2O + NADP+ in the endoplasmic reticulum. MAR06703 (EC 1.14.-.-), encoded by CYP26B1.
- retinoate + UDP-glucuronate → retinoyl-glucuronide + UDP in the endoplasmic reticulum. MAR08713 (EC 2.4.1.17), encoded by UGT1A1 or UGT1A8 or UGT1A10.
- H+ + NADPH + O2 + retinal → 4-OH-retinal + H2O + NADP+ in the endoplasmic reticulum. MAR06649 (EC 1.14.14.1), encoded by CYP1A2. PMID 9647871.
- retinal → 9-cis-retinal in the endoplasmic reticulum. MAR06650, encoded by RBP2 or RBP1. PMID 9647871.
- 9-cis-retinal + H2O + NAD+ → 9-cis-retinoate + 2 H+ + NADH in the endoplasmic reticulum. MAR06652 (EC 1.2.1.36), encoded by ALDH1A2 or ALDH1A1. PMID 11007799, 11279029, 10559215. Closed in the default model.
- 9-cis-retinoate + NADPH + O2 → 4-oxo-9-cis-retinoate + H+ + H2O + NADP+ in the endoplasmic reticulum. MAR06665 (EC 1.14.-.-), encoded by CYP26B1. PMID 12091498, 10823918.
- 4-oxo-9-cis-retinoate + UDP-glucuronate → 4-oxo-9-cis-retinoyl-beta-glucuronide + UDP in the endoplasmic reticulum. MAR06669 (EC 2.4.1.17), encoded by UGT2B10 or UGT2A3 or UGT2B28 or UGT3A1 or UGT2B4 or UGT1A6 or UGT3A2 or UGT2B7 or UGT2A1 or UGT2B15 or UGT2B17 or UGT2B11 or UGT1A5 or UGT1A9 or UGT1A1 or UGT1A8 or UGT1A10 or UGT1A3 or UGT1A7 or UGT1A4. PMID 8295481.
- 9-cis-retinal + H+ + NADPH + O2 → 4-OH-9-cis-retinal + H2O + NADP+ in the endoplasmic reticulum. MAR06654 (EC 1.14.14.1), encoded by CYP1A2. PMID 9647871.
- 4-OH-9-cis-retinal + H+ + NADPH + O2 → 4-oxo-9-cis-retinal + 2 H2O + NADP+ in the endoplasmic reticulum. MAR06656 (EC 1.14.14.1), encoded by CYP1A2.
- 13-cis-retinal ⇌ retinal in the endoplasmic reticulum. MAR06673, no gene assigned. PMID 9647871.
- NAD+ + retinol → H+ + NADH + retinal in the endoplasmic reticulum. MAR06633 (EC 1.1.1.1, 1.1.1.105), encoded by HSD17B6 or RDH5 or ADHFE1 or SDR16C5 or ADH6 or ADH1A or ADH7 or ADH1B or ADH5 or ADH4 or ADH1C. Closed in the default model.
- H2O + retinyl-ester → H+ + retinol + fatty acid pool in the cytosol. MAR06636 (EC 3.1.1.1, 3.1.1.3), encoded by PNPLA4 or LIPE or PNPLA3 or LIPG or AADAC or DAGLA or RBP4 or CES5A or DAGLB or LIPC or CEL or CES3 or CES2 or PNLIP or PNPLA2 or LIPF or PNLIPRP1 or CES1 or PNLIPRP3 or PNLIPRP2. Closed in the default model.
- NADP+ + retinol → H+ + NADPH + retinal in the cytosol. MAR06630 (EC 1.1.1.300), encoded by RDH11 or DHRS9 or RDH8 or RDH10 or RDH12 or DHRS3. Closed in the default model.
- H2O + NAD+ + retinal → 2 H+ + NADH + retinoate in the cytosol. MAR06646 (EC 1.2.1.36), encoded by ALDH1A2 or ALDH1A1. Closed in the default model.
- H+ + NADPH + O2 + retinoate → 18-hydroxy-all-trans-retinoate + H2O + NADP+ in the cytosol. MAR06657 (EC 1.14.14.1), encoded by CYP3A43 or CYP2D6 or CYP3A5 or CYP2C18 or CYP2E1 or CYP2J2 or CYP19A1 or CYP1B1 or CYP2C9 or CYP2C8 or CYP1A1 or CYP1A2 or CYP4B1 or CYP2U1 or CYP3A4 or CYP3A7 or CYP2C19 or CYP2S1 or CYP4F11 or CYP4Z1 or CYP4F12 or CYP4X1 or CYP4F8 or CYP2B6 or CYP2F1 or CYP2A13 or CYP2A7 or CYP2A6. PMID 12091498, 10823918.
- 13-cis-retinoate ⇌ retinoate in the cytosol. MAR06661, encoded by GSTM1. PMID 9647871.
- H+ + NADPH + O2 + retinoate → 4-hydroxy-all-trans-retinoate + H2O + NADP+ in the cytosol. MAR06700 (EC 1.14.-.-), encoded by CYP26A1.
- 4-hydroxy-all-trans-retinoate + H+ + NADPH + O2 → 4-oxo-all-trans-retinoate + 2 H2O + NADP+ in the cytosol. MAR06702 (EC 1.14.-.-), encoded by CYP26B1.
- 2 H+ + NADPH + retinoate → H2O + NADP+ + retinal in the cytosol. MAR08698, no gene assigned. Closed in the default model.
- H+ + NADPH + O2 + retinal → 4-OH-retinal + H2O + NADP+ in the cytosol. MAR06648 (EC 1.14.14.1), encoded by CYP1A2. PMID 9647871.
- retinal → 11-cis-retinal in the cytosol. MAR06651, encoded by RBP2 or RBP1. Closed in the default model.
- 11-cis-retinal + H+ + NADH → 11-cis-retinol + NAD+ in the cytosol. MAR06638 (EC 1.1.1.105), encoded by HSD17B6 or RDH5 or RDH16 or RLBP1 or DHRS4 or SDR16C5 or DHRS4L2 or RBP3. Closed in the default model.
- 11-cis-retinol ⇌ retinol in the cytosol. MAR08711, no gene assigned.
- NAD+ + retinol → H+ + NADH + retinal in the cytosol. MAR06631 (EC 1.1.1.1, 1.1.1.105), encoded by HSD17B6 or RDH5 or ADHFE1 or SDR16C5 or ADH6 or ADH1A or ADH7 or ADH1B or ADH5 or ADH4 or ADH1C. Closed in the default model.
- APE + H+ + H2O ⇌ PE-LD pool + retinal in the cytosol. MAR06690, no gene assigned.
- A2PE-H2 + H2O ⇌ APE + H+ + retinal in the cytosol. MAR06691, no gene assigned.
- 9-cis-retinal ⇌ retinal in the cytosol. MAR08702, no gene assigned.
- NADPH + O2 + retinol → 4-oxoretinol + H+ + H2O + NADP+ in the cytosol. MAR06634 (EC 1.14.-.-), encoded by CYP26A1.
- H+ + NADPH + O2 + retinol → 4-hydroxyvitamin A1 + H2O + NADP+ in the cytosol. MAR06641 (EC 1.14.-.-), encoded by CYP26B1. PMID 9581846.
- retinol → 9-cis-retinol in the cytosol. MAR06643, encoded by RBP2 or RBP1.
- retinol → 13-cis-retinol in the cytosol. MAR06645, encoded by RBP2 or RBP1. Closed in the default model.
- 11-cis-retinal + H+ + NADPH → 11-cis-retinol + NADP+ in the cytosol. MAR08709 (EC 1.1.1.105), encoded by HSD17B6 or RDH5 or RDH16 or RLBP1 or DHRS4 or SDR16C5 or DHRS4L2 or RBP3. Closed in the default model.
- H+ + NADPH + O2 + retinoate → 4-hydroxyretinoic acid + H2O + NADP+ in the cytosol. MAR08700, encoded by CYP2J2 or CYP2C9 or CYP2C8. Closed in the default model.
- H2O + retinyl-ester → 11-cis-retinol + H+ + fatty acid pool in the cytosol. MAR06637 (EC 3.1.1.64), encoded by RPE65. Closed in the default model.
- H+ + NADPH + O2 + retinol → 4-hydroxyvitamin A1 + H2O + NADP+ in the endoplasmic reticulum. MAR06642 (EC 1.14.-.-), encoded by CYP26B1. PMID 9581846.
- 9-cis-retinal + H+ + NADH → 9-cis-retinol + NAD+ in the cytosol. MAR06644 (EC 1.1.1.105), encoded by HSD17B6 or RDH5 or RDH16 or RLBP1 or DHRS4 or SDR16C5 or DHRS4L2 or RBP3. Closed in the default model.
- 9-cis-retinal + H+ + NADPH + O2 → 4-OH-9-cis-retinal + H2O + NADP+ in the cytosol. MAR06653 (EC 1.14.14.1), encoded by CYP1A2. PMID 9647871.
- 4-OH-9-cis-retinal + H+ + NADPH + O2 → 4-oxo-9-cis-retinal + 2 H2O + NADP+ in the cytosol. MAR06655 (EC 1.14.14.1), encoded by CYP1A2.
- 9-cis-retinoate → retinoate in the cytosol. MAR06659, no gene assigned. PMID 9647871. Closed in the default model.
- 9-cis-retinoate + NADPH + O2 → 4-oxo-9-cis-retinoate + H+ + H2O + NADP+ in the cytosol. MAR06664 (EC 1.14.-.-), encoded by CYP26B1. PMID 12091498, 10823918.
- 4-oxo-9-cis-retinoate + UDP-glucuronate ⇌ 4-oxo-9-cis-retinoyl-beta-glucuronide + UDP in the cytosol. MAR06668 (EC 2.4.1.17), encoded by UGT2B10 or UGT2A3 or UGT2B28 or UGT3A1 or UGT2B4 or UGT1A6 or UGT3A2 or UGT2B7 or UGT2A1 or UGT2B15 or UGT2B17 or UGT2B11 or UGT1A5 or UGT1A9 or UGT1A1 or UGT1A8 or UGT1A10 or UGT1A3 or UGT1A7 or UGT1A4. PMID 8295481.
- 13-cis-retinal → retinal in the cytosol. MAR06672, no gene assigned. PMID 9647871. Closed in the default model.
- 13-cis-retinal + H2O + NAD+ → 2 H+ + NADH + retinoate in the endoplasmic reticulum. MAR06674 (EC 1.2.1.36), encoded by ALDH1A2 or ALDH1A1. PMID 10559215. Closed in the default model.
- 13-cis-retinal + H2O + NAD+ → 13-cis-retinoate + 2 H+ + NADH in the cytosol. MAR06675 (EC 1.2.1.36), encoded by ALDH1A2 or ALDH1A1. PMID 10559215, 11007799. Closed in the default model.
- 13-cis-retinoate + UDP-glucuronate → 13-cis-retinoyl-glucuronide + UDP in the cytosol. MAR06679 (EC 2.4.1.17), encoded by UGT2B10 or UGT2A3 or UGT2B28 or UGT3A1 or UGT2B4 or UGT1A6 or UGT3A2 or UGT2B7 or UGT2A1 or UGT2B15 or UGT2B17 or UGT2B11 or UGT1A5 or UGT1A9 or UGT1A1 or UGT1A8 or UGT1A10 or UGT1A3 or UGT1A7 or UGT1A4. PMID 10702251.
- 13-cis-retinoate + H+ + NADPH + O2 → 5,8-epoxy-13-cis-retinoate + H2O + NADP+ in the cytosol. MAR06687 (EC 1.14.-.-), encoded by CYP26B1. PMID 11221542.
- 13-cis-retinal + H2O + NADP+ ⇌ 13-cis-retinoate + 2 H+ + NADPH in the cytosol. MAR08699, no gene assigned.
- 13-cis-retinal + H2O + NAD+ → 13-cis-retinoate + 2 H+ + NADH in the endoplasmic reticulum. MAR06676 (EC 1.2.1.36), encoded by ALDH1A2 or ALDH1A1. PMID 10559215, 11007799. Closed in the default model.
- 13-cis-retinoate → retinoate in the endoplasmic reticulum. MAR06662, no gene assigned. PMID 9647871. Closed in the default model.
- 13-cis-retinoate + UDP-glucuronate → 13-cis-retinoyl-beta-D-glucuronide + UDP in the endoplasmic reticulum. MAR06680 (EC 2.4.1.17), encoded by UGT2B10 or UGT2A3 or UGT2B28 or UGT3A1 or UGT2B4 or UGT1A6 or UGT3A2 or UGT2B7 or UGT2A1 or UGT2B15 or UGT2B17 or UGT2B11 or UGT1A5 or UGT1A9 or UGT1A1 or UGT1A8 or UGT1A10 or UGT1A3 or UGT1A7 or UGT1A4. PMID 10702251.
- 13-cis-retinoate + H+ + NADPH + O2 → 4-oxo-13-cis-retinoate + H2O + NADP+ in the endoplasmic reticulum. MAR06682 (EC 1.14.-.-), encoded by CYP26B1. PMID 12091498, 10823918.
- 13-cis-retinoate + UDP-glucuronate → 13-cis-retinoyl-glucuronide + UDP in the endoplasmic reticulum. MAR08717 (EC 2.4.1.17), encoded by UGT1A1 or UGT1A8 or UGT1A10. Closed in the default model.
- 13-cis-retinal + H+ + NADPH + O2 → 4-OH-13-cis-retinal + H2O + NADP+ in the cytosol. MAR06677 (EC 1.14.-.-), encoded by CYP26A1. PMID 9647871.
- 13-cis-retinal + H+ + NADPH + O2 → 4-OH-13-cis-retinal + H2O + NADP+ in the endoplasmic reticulum. MAR06678 (EC 1.14.-.-), encoded by CYP26A1. PMID 9647871.
- A2PE-H2 + FAD ⇌ A2PE + FADH2 in the cytosol. MAR06692, no gene assigned.
- A2PE + H2O ⇌ H+ + N-retinylidene-N-retinylethanolamine + phosphatidate-LD-PE pool in the cytosol. MAR06693, no gene assigned.
- beta-carotene + O2 → 2 retinal in the cytosol. MAR08697 (EC 3.1.6.14), encoded by BCO1.
- 13-cis-retinal + H+ + NADH → 13-cis-retinol + NAD+ in the cytosol. MAR08710 (EC 1.1.1.315), encoded by RDH5. Closed in the default model.

Genes: RDH11, DHRS9, RDH8, RDH10, RDH12, DHRS3, HSD17B6, RDH5, ADHFE1, SDR16C5, ADH6, ADH1A, ADH7, ADH1B, ADH5, ADH4, ADH1C, CYP26A1, PNPLA4, LIPE, PNPLA3, LIPG, AADAC, DAGLA, RBP4, CES5A, DAGLB, LIPC, CEL, CES3, CES2, PNLIP, PNPLA2, LIPF, PNLIPRP1, CES1, PNLIPRP3, PNLIPRP2, RPE65, RDH16, RLBP1, DHRS4, DHRS4L2, RBP3, CYP26B1, RBP2, RBP1, ALDH1A2, ALDH1A1, CYP1A2, CYP3A43, CYP2D6, CYP3A5, CYP2C18, CYP2E1, CYP2J2, CYP19A1, CYP1B1, CYP2C9, CYP2C8, CYP1A1, CYP4B1, CYP2U1, CYP3A4, CYP3A7, CYP2C19, CYP2S1, CYP4F11, CYP4Z1, CYP4F12, CYP4X1, CYP4F8, CYP2B6, CYP2F1, CYP2A13, CYP2A7, CYP2A6, GSTM1, UGT2B10, UGT2A3, UGT2B28, UGT3A1, UGT2B4, UGT1A6, UGT3A2, UGT2B7, UGT2A1, UGT2B15, UGT2B17, UGT2B11, UGT1A5, UGT1A9, UGT1A1, UGT1A8, UGT1A10, UGT1A3, UGT1A7, UGT1A4, BCO1